One subsystem of SRR9205715.asm1 (Gibbons-Lab/2021_microbiome_course_data), a genome-scale metabolic model of an organism or community that the file does not name: 6 reactions and 4 genes.
The model file names no subsystems; reactions are grouped by the subsystem or pathway that their identifiers have in BiGG, VMH, KEGG or MetaCyc, so a group may be only a fragment of its pathway.

- 4-aminobenzoate-glutamate + H2O + H+ <-> 4-Aminobenzoate + D-Glutamate in the cytosol. DACL, no gene assigned.
- 2 Amino 4 hydroxy 6 hydroxymethyl 7 8 dihydropteridine + 4-Aminobenzoate -> Dihydropteroate + H2O in the cytosol. Dihydropteroate synthase, encoded by k141_155_294. MetaNetX MNXR142732.
- Folate + H+ + Nicotinamide adenine dinucleotide - reduced -> 7,8-Dihydrofolate + Nicotinamide adenine dinucleotide in the cytosol. Dihydrofolate:NAD+ oxidoreductase (EC 1.5.1.3), encoded by k141_140_70. KEGG R02235; MetaNetX MNXR97399.
- Dihydroneopterin -> 2 Amino 4 hydroxy 6 hydroxymethyl 7 8 dihydropteridine + Glycolaldehyde in the cytosol. Dihydroneopterin aldolase, encoded by k141_131_227 or k141_134_176. MetaNetX MNXR138235.
- Folate + 2 H+ + 2 Nicotinamide adenine dinucleotide - reduced -> 2 Nicotinamide adenine dinucleotide + 5,6,7,8-Tetrahydrofolate in the cytosol. 5,6,7,8-Tetrahydrofolate:NAD+ oxidoreductase (EC 1.5.1.3), encoded by k141_140_70. KEGG R00937; MetaNetX MNXR104809.
- Folate + 2 H+ + 2 Nicotinamide adenine dinucleotide phosphate - reduced -> 2 Nicotinamide adenine dinucleotide phosphate + 5,6,7,8-Tetrahydrofolate in the cytosol. 5,6,7,8-Tetrahydrofolate:NADP+ oxidoreductase (EC 1.5.1.3), encoded by k141_140_70. KEGG R00940; MetaNetX MNXR104810.

Genes: k141_140_70, k141_131_227, k141_134_176, k141_155_294

Subsystem: Folate biosynthesis